Glutathione metabolism in Gardnerella vaginalis 409-05
Subsystem of 553190.4 (emmamglass/bacterialvaginosis_interactions), a genome-scale metabolic model of Gardnerella vaginalis 409-05. It holds 3 reactions and 2 genes.
The model file names no subsystems; reactions are grouped by the subsystem or pathway that their identifiers have in BiGG, VMH, KEGG or MetaCyc, so a group may be only a fragment of its pathway.
Identifiers like gva:HMPREF0424_1149 are KEGG genes, often of other species, which seem to stand in for this genome's matching genes.

reaction | equation | compartment | EC | gene rule | PMID
Cytosol Aminopeptidase | R-S-Cysteinylglycine + H2O <=> Glycine + R-S-Alanine | cytosol | 3.4.11.1, 3.4.11.2, 3.4.11.23 | gva:HMPREF0424_1149 | -
L-cysteinylglycine dipeptidase | Cys-Gly + H2O <=> L-Cysteine + Glycine | cytosol | 3.4.11.1, 3.4.11.2, 3.4.11.23 | gva:HMPREF0424_1149 | -
S-adenosylmethioninamine:cadaverine 3-aminopropyltransferase | Cadaverine + S-Adenosylmethioninamine <=> Aminopropylcadaverine + H+ + 5-Methylthioadenosine | cytosol | 2.5.1.16 | dat:HRM2_06250 | -